Geraniol degradation in Xanthomonas campestris pv. campestris (strain ATCC 33913 / NCPPB 528 / LMG 568)
Subsystem of Path2Models BMID000000141960, a genome-scale metabolic model of Xanthomonas campestris pv. campestris (strain ATCC 33913 / NCPPB 528 / LMG 568). It holds 11 reactions and 7 genes.
The model assigns no subsystems; reactions are grouped by the KEGG pathway of their KEGG reaction, so a group may be only a fragment of its pathway. Arrows are two-way because the pipeline did not curate directions.

- CoA + 5-methyl-3-oxo-4-hexenoyl-CoA <=> acetyl-CoA(4-) + 3-methylbut-2-enoyl-CoA in the intracellular. 3-methylcrotonyl-CoA:acetyl-CoA C-acyltransferase (EC 2.3.1.16), encoded by XCC1978. KEGG R08095.
- CoA + 7-methyl-3-oxooct-6-enoyl-CoA OK <=> acetyl-CoA(4-) + 5-methylhex-4-enoyl-CoA in the intracellular. 7-methyl-3-oxo-6-octenoyl-CoA:acetyl-CoA C-acyltransferase (EC 2.3.1.-, 2.3.1.16), encoded by XCC1978. KEGG R08091.
- FADH2 + (2E)-5-methylhexa-2,4-dienoyl-CoA <=> 5-methylhex-4-enoyl-CoA + FAD in the intracellular. R08092 (EC 1.3.99.-), encoded by XCC1261 or XCC1514 or XCC2432. KEGG R08092.
- H2O + (2E)-5-methylhexa-2,4-dienoyl-CoA <=> 3-hydroxy-5-methylhex-4-enoyl-CoA in the intracellular. 3-hydroxy-5-methylhex-4-enoyl-CoA hydro-lyase (EC 4.2.1.-, 4.2.1.17), encoded by XCC1266. KEGG R08093.
- H(+) + NADH(2-) + 5-methyl-3-oxo-4-hexenoyl-CoA <=> 3-hydroxy-5-methylhex-4-enoyl-CoA + NAD(+) in the intracellular. 3-hydroxy-5-methylhex-4-enoyl-CoA:NAD+ oxidoreductase (EC 1.1.1.35), encoded by XCC1266. KEGG R08094.
- H2O + (R)-(+)-citronellal + NAD(+) <=> H(+) + H(+) + NADH(2-) + citronellate in the intracellular. R08087 (EC 1.2.1.-), encoded by XCC3285. KEGG R08087.
- H2O + (S)-(-)-citronellal + NAD(+) <=> H(+) + H(+) + NADH(2-) + citronellate in the intracellular. R08096 (EC 1.2.1.-), encoded by XCC3285. KEGG R08096.
- (R)-(+)-citronellol + NAD(+) <=> H(+) + NADH(2-) + (R)-(+)-citronellal in the intracellular. alcohol dehydrogenase [NAD(P)+] (EC 1.1.1.-), encoded by XCC3285. KEGG R10125.
- H(+) + (R)-(+)-citronellal + NADPH <=> NADP(+) + (R)-(+)-citronellol in the intracellular. R08084 (EC 1.1.1.183), encoded by XCC3285. KEGG R08084.
- H(+) + NADH(2-) + (S)-(-)-citronellal <=> NAD(+) + (S)-(-)-citronellol in the intracellular. alcohol dehydrogenase [NAD(P)+] (EC 1.1.1.-), encoded by XCC3285. KEGG R10126.
- 4 H(+) + acetate + 7-methyl-3-oxooct-6-enoyl-CoA OK <=> 4 H(+) + 3-hydroxy-3-(4-methylpent-3-en-1-yl)glutaryl-CoA(5-) in the intracellular. 3-hydroxy-3-(4-methylpent-3-en-1-yl)glutaryl-CoA acetate-lyase (7-methyl-3-oxooct-6-enoyl-CoA-forming) (EC 4.1.3.26, 4.1.3.4), encoded by XCC1832. KEGG R08090.